Lactobacillus plantarum WCFS1 (zimmmermann-kogadeeva-group/GEMsembler): Tyrosine, Tryptophan, and Phenylalanine Metabolism
Organism: Lactiplantibacillus plantarum WCFS1
19 reactions and 27 genes.
The model file names no subsystems; reactions are grouped by the subsystem or pathway that their identifiers have in BiGG, VMH, KEGG or MetaCyc, so a group may be only a fragment of its pathway.

reaction | equation | compartment | EC | gene rule | PMID
AMID2: amidase | Water + 2-Phenylacetamide -> Ammonium + phenylacetate | cytoplasm | 3.5.1.4 | 220668.9.peg.353 | -
DDPA: 3-deoxy-D-arabino-heptulosonate 7-phosphate synthetase | D-Erythrose 4-phosphate + Water + Phosphoenolpyruvate -> 2-Dehydro-3-deoxy-D-arabino-heptonate 7-phosphate + hydrogenphosphate | cytoplasm | 4.1.2.15 | 220668.9.peg.919 | -
DHQS: 3-dehydroquinate synthase | 2-Dehydro-3-deoxy-D-arabino-heptonate 7-phosphate -> 3-Dehydroquinate + hydrogenphosphate | cytoplasm | 4.2.3.4 | 220668.9.peg.920 | -
DHQTi: 3-dehydroquinate dehydratase, irreversible | 3-Dehydroquinate -> 3-Dehydroshikimate + Water | cytoplasm | 4.2.1.10 | 220668.9.peg.2343 or 220668.9.peg.2909 | -
SHK3Dr: shikimate dehydrogenase | 3-Dehydroshikimate + proton + Nicotinamide adenine dinucleotide phosphate - reduced <-> Nicotinamide adenine dinucleotide phosphate + Shikimate | cytoplasm | 1.1.1.25 | (220668.9.peg.2910 and 220668.9.peg.2914 and 220668.9.peg.2915) or 220668.9.peg.918 | -
SHKK: shikimate kinase | ATP + Shikimate -> ADP + proton + Shikimate 5-phosphate | cytoplasm | 2.7.1.71 | 220668.9.1718_1.peg | -
PSCVT: 3-phosphoshikimate 1-carboxyvinyltransferase | Phosphoenolpyruvate + Shikimate 5-phosphate <-> 5-O-(1-Carboxyvinyl)-3-phosphoshikimate + hydrogenphosphate | cytoplasm | 2.5.1.19 | 220668.9.1720_6.peg | -
CHORS: chorismate synthase | 5-O-(1-Carboxyvinyl)-3-phosphoshikimate -> chorismate + hydrogenphosphate | cytoplasm | 4.2.3.5 | 220668.9.1722_9.peg | -
ANS: anthranilate synthase | chorismate + L-glutamine -> anthranilate + L-glutamate + proton + Pyruvate | cytoplasm | 4.1.3.27 | 220668.9.1393_1.peg or 220668.9.1394_2.peg | -
ANPRT: anthranilate phosphoribosyltransferase | anthranilate + 5-Phospho-alpha-D-ribose 1-diphosphate -> Diphosphate + N-(5-Phospho-D-ribosyl)anthranilate | cytoplasm | 2.4.2.18 | 220668.9.1395_5.peg | -
PHETA1: Phenylalanine Transaminase | 2-Oxoglutarate + L-phenylalanine <-> L-glutamate + keto-phenylpyruvate | cytoplasm | 2.6.1.1, 2.6.1.42, 2.6.1.5, 2.6.1.57, 2.6.1.58, 2.6.1.9 | 220668.9.1182_21.peg or 220668.9.1467_21.peg or 220668.9.2143_17_20.peg or 220668.9.2143_17_20.peg or 220668.9.2246_21.peg | -
TYRTA: Tyrosine Transaminase | 2-Oxoglutarate + L-tyrosine <-> 3-(4-hydroxyphenyl)pyruvate + L-glutamate | cytoplasm | 2.6.1.1, 2.6.1.5, 2.6.1.57, 2.6.1.9 | 220668.9.1182_21.peg or 220668.9.1467_21.peg or 220668.9.2143_17_20.peg or 220668.9.2143_17_20.peg or 220668.9.2246_21.peg | -
CHORM: chorismate mutase | chorismate -> Prephenate | cytoplasm | 5.4.99.5 | 220668.9.1723_24_10.peg | -
PPND: prephenate dehydrogenase | Nicotinamide adenine dinucleotide + Prephenate -> 3-(4-hydroxyphenyl)pyruvate + Carbon dioxide + Nicotinamide adenine dinucleotide - reduced | cytoplasm | 1.3.1.12 | 220668.9.1719_15.peg or 220668.9.1723_24_10.peg | -
PPND2: PrephenateNADP+ oxidoreductase(decarboxylating) | Nicotinamide adenine dinucleotide phosphate + Prephenate -> 3-(4-hydroxyphenyl)pyruvate + Carbon dioxide + Nicotinamide adenine dinucleotide phosphate - reduced | cytoplasm | 1.3.1.13 | 220668.9.peg.1719 | -
IGPS: indole-3-glycerol-phosphate synthase | 1-(2-Carboxyphenylamino)-1-deoxy-D-ribulose 5-phosphate + proton -> C-(3-Indolyl)-glycerol 3-phosphate + Carbon dioxide + Water | cytoplasm | 4.1.1.48 | 220668.9.1396_9.peg | -
TRPS1: tryptophan synthase (indoleglycerol phosphate) | C-(3-Indolyl)-glycerol 3-phosphate + L-serine -> Glyceraldehyde 3-phosphate + Water + L-tryptophan | cytoplasm | 4.2.1.20 | 220668.9.1398_11.peg or 220668.9.1399_10.peg | -
TRPS3: tryptophan synthase (indoleglycerol phosphate) | C-(3-Indolyl)-glycerol 3-phosphate -> Glyceraldehyde 3-phosphate + Indole | cytoplasm | 4.1.2.8, 4.2.1.20 | 220668.9.peg.1398 and 220668.9.peg.1399 | -
TRPS2: tryptophan synthase (indole) | Indole + L-serine -> Water + L-tryptophan | cytoplasm | 4.2.1.122, 4.2.1.20 | 220668.9.peg.1398 and 220668.9.peg.1399 | -

Genes: 220668.9.peg.353, 220668.9.1395_5.peg, 220668.9.1393_1.peg, 220668.9.1394_2.peg, 220668.9.1723_24_10.peg, 220668.9.1722_9.peg, 220668.9.peg.919, 220668.9.peg.920, 220668.9.peg.2343, 220668.9.peg.2909, 220668.9.1396_9.peg, 220668.9.1182_21.peg, 220668.9.1467_21.peg, 220668.9.2143_17_20.peg, 220668.9.2246_21.peg, 220668.9.1719_15.peg, 220668.9.peg.1719, 220668.9.1720_6.peg, 220668.9.peg.2910, 220668.9.peg.2914, 220668.9.peg.2915, 220668.9.peg.918, 220668.9.1718_1.peg, 220668.9.1398_11.peg, 220668.9.1399_10.peg, 220668.9.peg.1398, 220668.9.peg.1399